Starch and sucrose metabolism in Brevibacillus brevis NBRC 100599
Subsystem of AGORA2 Brevibacillus brevis NBRC 100599, a genome-scale metabolic model of Brevibacillus brevis NBRC 100599, version 2.01. It holds 8 reactions and 5 genes.

- H2O + Sucrose 6-phosphate => D-Fructose + D-Glucose 6-phosphate in the cytosol. beta-fructofuranosidase (EC 3.2.1.26), no gene assigned.
- 3-Phospho-D-glyceroyl phosphate + D-Glucose 1-phosphate <=> 3-Phospho-D-glycerate + Alpha-D-Glucose 1,6-bisphosphate in the cytosol. 3 phospho D glyceroyl phosphate alpha D glucose 1 phosphate 6 phosphotransferase, encoded by g.1051.peg.945.
- CTP + D-Glucose 1-phosphate + H+ <=> CDPglucose + Diphosphate in the cytosol. Glucose-1-phosphate cytidylyltransferase (EC 2.7.7.33), encoded by g.1051.peg.763.
- H2O + Maltose 6-phosphate => D-Glucose 6-phosphate + D-glucose in the cytosol. maltose-6-phosphate hydrolase (EC 3.2.1.122), no gene assigned.
- Trehalose <=> Maltose in the cytosol. maltose trehalose isomerase (EC 5.4.99.16), encoded by g.1051.peg.4059.
- Acetyl-CoA + Maltose <=> Acetyl-maltose + CoA in the cytosol. maltose O-acetyltransferase (EC 2.3.1.79), encoded by g.1051.peg.4434.
- H2O + alpha,alpha-Trehalose 6-phosphate => D-Glucose 6-phosphate + D-glucose in the cytosol. trehalose-6-phosphate hydrolase (EC 3.2.1.93), no gene assigned.
- H2O + Trehalose => 2 D-glucose in the cytosol. Alpha, Alpha-Trehalase (EC 3.2.1.28), encoded by g.1051.peg.5826.